A KEGG organism pathway
Organism: Bacillus sp. JS (Prokaryotes > Bacteria > Bacilli > Bacillus)
Projected from a reference pathway through KEGG orthologs, so not all of it need apply to this organism.

[Reactions]
- L-Tyrosine <=> 3-(4-Hydroxyphenyl)pyruvate. L-Tyrosine + 2-Oxoglutarate <=> 3-(4-Hydroxyphenyl)pyruvate + L-Glutamate (R00734, EC 2.6.1.1, 2.6.1.9). Catalysed by aspartate aminotransferase: MY9_2242; histidinol-phosphate aminotransferase: MY9_2268; aspartate aminotransferase: MY9_1053.
- L-Tyrosine => 3-(4-Hydroxyphenyl)pyruvate. L-Tyrosine + H2O + Oxygen <=> 3-(4-Hydroxyphenyl)pyruvate + Ammonia + Hydrogen peroxide (R00729, EC 1.4.3.2). Catalysed by L-amino-acid oxidase: MY9_2059.
- Tyramine => 4-Hydroxyphenylacetaldehyde. Tyramine + H2O + Oxygen <=> 4-Hydroxyphenylacetaldehyde + Ammonia + Hydrogen peroxide (R02382, EC 1.4.3.4). Catalysed by monoamine oxidase: MY9_2059.
- 4-Hydroxyphenylacetate => 3,4-Dihydroxyphenylacetate. 4-Hydroxyphenylacetate + Oxygen + NADH + H+ <=> 3,4-Dihydroxyphenylacetate + NAD+ + H2O (R02698, EC 1.14.14.9). Catalysed by 4-hydroxyphenylacetate 3-monooxygenase: MY9_2034.
- Succinate semialdehyde => Succinate. Succinate semialdehyde + NAD+ + H2O <=> Succinate + NADH + H+ (R00713, EC 1.2.1.16). Catalysed by succinate-semialdehyde dehydrogenase / glutarate-semialdehyde dehydrogenase: MY9_0407.
- Succinate semialdehyde => Succinate. Succinate semialdehyde + NADP+ + H2O <=> Succinate + NADPH + H+ (R00714, EC 1.2.1.16, 1.2.1.79). Catalysed by succinate-semialdehyde dehydrogenase / glutarate-semialdehyde dehydrogenase: MY9_0407.
- Dopamine => 3,4-Dihydroxyphenylacetaldehyde. Dopamine + H2O + Oxygen <=> 3,4-Dihydroxyphenylacetaldehyde + Ammonia + Hydrogen peroxide (R04300, EC 1.4.3.4). Catalysed by monoamine oxidase: MY9_2059.
- 3-Methoxytyramine => 3-Methoxy-4-hydroxyphenylacetaldehyde. 3-Methoxytyramine + H2O + Oxygen <=> 3-Methoxy-4-hydroxyphenylacetaldehyde + Hydrogen peroxide + Ammonia (R04890, EC 1.4.3.4). Catalysed by monoamine oxidase: MY9_2059.
- L-Noradrenaline => 3,4-Dihydroxymandelaldehyde. L-Noradrenaline + H2O + Oxygen <=> 3,4-Dihydroxymandelaldehyde + Ammonia + Hydrogen peroxide (R02532, EC 1.4.3.4). Catalysed by monoamine oxidase: MY9_2059.
- L-Normetanephrine => 3-Methoxy-4-hydroxyphenylglycolaldehyde. L-Normetanephrine + H2O + Oxygen <=> 3-Methoxy-4-hydroxyphenylglycolaldehyde + Ammonia + Hydrogen peroxide (R04893, EC 1.4.3.4). Catalysed by monoamine oxidase: MY9_2059.
- L-Adrenaline => 3,4-Dihydroxymandelaldehyde. L-Adrenaline + H2O + Oxygen <=> 3,4-Dihydroxymandelaldehyde + Methylamine + Hydrogen peroxide (R02919, EC 1.4.3.4). Catalysed by monoamine oxidase: MY9_2059.
- L-Metanephrine => 3-Methoxy-4-hydroxyphenylglycolaldehyde. L-Metanephrine + H2O + Oxygen <=> 3-Methoxy-4-hydroxyphenylglycolaldehyde + Hydrogen peroxide + Methylamine (R04894, EC 1.4.3.4). Catalysed by monoamine oxidase: MY9_2059.
- 3-Hydroxyphenylacetate => 3,4-Dihydroxyphenylacetate. 3-Hydroxyphenylacetate + Oxygen + NADH + H+ <=> 3,4-Dihydroxyphenylacetate + NAD+ + H2O (R03299, EC 1.14.14.9). Catalysed by 4-hydroxyphenylacetate 3-monooxygenase: MY9_2034.
- 3,4-Dihydroxyphenylethyleneglycol <=> 3,4-Dihydroxymandelaldehyde. 3,4-Dihydroxyphenylethyleneglycol + NAD+ <=> 3,4-Dihydroxymandelaldehyde + NADH + H+ (R04880, EC 1.1.1.1). Catalysed by S-(hydroxymethyl)glutathione dehydrogenase / alcohol dehydrogenase: MY9_2680.

Name of this pathway: Tyrosine metabolism - Bacillus sp. JS
KEGG pathway bjs00350
Class: Metabolism > Amino acid metabolism
